One subsystem of Path2Models BMID000000140613, a genome-scale metabolic model of Haemophilus parasuis serovar 5 (strain SH0165): 27 reactions and 34 genes.
The model assigns no subsystems; reactions are grouped by the KEGG pathway of their KEGG reaction, so a group may be only a fragment of its pathway. Arrows are two-way because the pipeline did not curate directions.

1. L-2,4-diaminobutyrate:2-oxoglutarate 4-aminotransferase, EC 2.6.1.-, 2.6.1.76
   2-oxoglutarate + L-2,4-diazaniumylbutyrate <-> L-aspartate 4-semialdehyde + L-glutamate  (intracellular)
   Genes: HAPS_1295 or MetaCyc_GH24_1295_MONOMER

2. L-Aspartate-4-semialdehyde:NADP+ oxidoreductase (phosphorylating), EC 1.2.1.11
   H(+) + 4-phosphonato-L-aspartic acid(2-) + NADPH <-> L-aspartate 4-semialdehyde + NADP(+) + phosphate  (intracellular)
   Genes: HAPS_0961 or MetaCyc_GH24_142_MONOMER or MetaCyc_GH24_961_MONOMER

3. L-Homoserine:NAD+ oxidoreductase, EC 1.1.1.3
   H(+) + NADH(2-) + L-aspartate 4-semialdehyde <-> L-homoserine zwitterion + NAD(+)  (intracellular)
   Genes: HAPS_1271

4. ATP:L-homoserine O-phosphotransferase, EC 2.7.1.39
   H(+) + O-phosphonato-L-homoserine(2-) + ADP <-> ATP + L-homoserine zwitterion  (intracellular)
   Genes: HAPS_1272 or MetaCyc_GH24_1272_MONOMER

5. L-homoserine:NADP+ oxidoreductase, EC 1.1.1.3
   H(+) + L-aspartate 4-semialdehyde + NADPH <-> L-homoserine zwitterion + NADP(+)  (intracellular)
   Genes: HAPS_1271 or MetaCyc_GH24_1271_MONOMER

6. D-Glycerate:NADP+ 2-oxidoreductase, EC 1.1.1.79, 1.1.1.81, 1.1.1.92
   H(+) + 3-hydroxypyruvate + NADPH <-> D-glycerate + NADP(+)  (intracellular)
   Genes: HAPS_0755

7. D-Glycerate:NAD+ 2-oxidoreductase, EC 1.1.1.26, 1.1.1.29, 1.1.1.79, 1.1.1.81
   H(+) + NADH(2-) + 3-hydroxypyruvate <-> D-glycerate + NAD(+)  (intracellular)
   Genes: HAPS_0755 or MetaCyc_GH24_755_MONOMER

8. 3-Phospho-D-glycerate:NAD+ 2-oxidoreductase, EC 1.1.1.95
   H(+) + NADH(2-) + 3-phospho-hydroxypyruvate <-> 3-phospho-D-glycerate + NAD(+)  (intracellular)
   Genes: HAPS_1043 or MetaCyc_GH24_1043_MONOMER

9. 2-Phospho-D-glycerate 2,3-phosphomutase, EC 5.4.2.1, 5.4.2.4
   3-phospho-D-glycerate <-> 2-phospho-D-glycerate  (intracellular)
   Genes: HAPS_0971 or MetaCyc_GH24_971_MONOMER

10. dihydrolipoylprotein:NAD+ oxidoreductase, EC 1.8.1.4
   H(+) + NADH(2-) + lipoylprotein <-> dihydrolipoylprotein + NAD(+)  (intracellular)
   Genes: HAPS_0490

11. S-aminomethyldihydrolipoylprotein:(6S)-tetrahydrofolate aminomethyltransferase (ammonia-forming), EC 2.1.2.10
   NH4(+) + dihydrolipoylprotein + (6R)-5,10-methylenetetrahydrofolate <-> (6S)-5,6,7,8-tetrahydrofolate + S(8)-aminomethyldihydrolipoylprotein  (intracellular)
   Genes: HAPS_0379

12. 5,10-Methylenetetrahydrofolate:glycine hydroxymethyltransferase, EC 2.1.2.1
   (6R)-5,10-methylenetetrahydrofolate + H2O + glycine <-> L-serine + (6S)-5,6,7,8-tetrahydrofolate  (intracellular)
   Genes: HAPS_0379 or MetaCyc_GH24_379_MONOMER

13. L-serine ammonia-lyase, EC 4.2.1.13, 4.3.1.15, 4.3.1.17, 4.3.1.19
   NH4(+) + pyruvate <-> L-serine  (intracellular)
   Genes: HAPS_1046

14. CDP-diacylglycerol:L-serine 3-phosphatidyltransferase, EC 2.7.8.8
   H(+) + CMP + 3-sn-phosphatidyl-L-serine <-> a CDP-diacylglycerol + L-serine  (intracellular)
   Genes: HAPS_0914 or MetaCyc_GH24_914_MONOMER or MetaCyc_GH24_1234_MONOMER

15. L-serine hydro-lyase [adding 1-C-(indol-3-yl)glycerol 3-phosphate; L-tryptophan and glyceraldehyde-3-phosphate-forming], EC 4.2.1.20
   H2O + D-glyceraldehyde 3-phosphate + L-tryptophan zwitterion <-> L-serine + (1S,2R)-1-C-(indol-3-yl)glycerol 3-phosphate(2-)  (intracellular)
   Genes: HAPS_1992 or HAPS_1993 or MetaCyc_GH24_1993_MONOMER

16. L-Serine:glyoxylate aminotransferase, EC 2.6.1.45
   L-serine + glyoxylate <-> glycine + 3-hydroxypyruvate  (intracellular)
   Genes: HAPS_0379

17. L-serine hydro-lyase (adding homocysteine; L-cystathionine-forming), EC 4.2.1.22
   H2O + L-cystathionine dizwitterion <-> homocysteine zwitterion + L-serine  (intracellular)
   Genes: MetaCyc_GH24_1349_MONOMER

18. Trimethylaminoacetate:L-homosysteine S-methyltransferase, EC 2.1.1.5
   homocysteine zwitterion + betaine <-> N,N-dimethylglycine zwitterion + L-methionine zwitterion  (intracellular)
   Genes: HAPS_1354

19. O-phospho-L-serine phosphohydrolase, EC 3.1.3.2, 3.1.3.26, 3.1.3.3, 3.1.3.8
   H2O + O-phospho-L-serine <-> L-serine + phosphate  (intracellular)

20. L-threonine:NAD+ oxidoreductase, EC 1.1.1.103
   2 H(+) + NADH(2-) + L-2-amino-3-oxobutanoate <-> L-threonine zwitterion + NAD(+)  (intracellular)

21. L-threonine ammonia-lyase (2-oxobutanoate-forming), EC 4.3.1.19
   NH4(+) + 2-oxobutanoate <-> L-threonine zwitterion  (intracellular)
   Genes: HAPS_1046 or MetaCyc_GH24_1046_MONOMER

22. O-phospho-L-homoserine phosphate-lyase (adding water;L-threonine-forming), EC 4.2.3.1, 4.2.99.2
   O-phosphonato-L-homoserine(2-) + H2O <-> L-threonine zwitterion + phosphate  (intracellular)
   Genes: HAPS_2081 or MetaCyc_GH24_2081_MONOMER

23. 3-Phosphoserine:2-oxoglutarate aminotransferase, EC 2.6.1.52
   2-oxoglutarate + O-phospho-L-serine <-> 3-phospho-hydroxypyruvate + L-glutamate  (intracellular)
   Genes: HAPS_0346 or MetaCyc_GH24_346_MONOMER

24. ATP:L-aspartate 4-phosphotransferase, EC 2.7.2.4
   ATP + L-aspartate(1-) <-> 4-phosphonato-L-aspartic acid(2-) + ADP  (intracellular)
   Genes: HAPS_1271 or MetaCyc_GH24_1271_MONOMER

25. L-2,4-diaminobutanoate carboxy-lyase, EC 4.1.1.86
   H(+) + L-2,4-diazaniumylbutyrate <-> CO(2) + propane-1,3-diamine  (intracellular)
   Genes: HAPS_1296 or MetaCyc_GH24_1296_MONOMER

26. L-cystathionine cysteine-lyase (deaminating; 2-oxobutanoate-forming), EC 4.4.1.1
   H2O + L-cystathionine dizwitterion <-> NH4(+) + 2-oxobutanoate + L-cysteine zwitterion  (intracellular)
   Genes: MetaCyc_GH24_1349_MONOMER

27. aminoacetone:oxygen oxidoreductase(deaminating), EC 1.4.3.21, 1.4.3.4
   NH4(+) + hydrogen peroxide + methylglyoxal <-> ammonioacetone + H2O + dioxygen  (intracellular)

Genes: HAPS_0971, MetaCyc_GH24_971_MONOMER, HAPS_1295, MetaCyc_GH24_1295_MONOMER, HAPS_1043, MetaCyc_GH24_1043_MONOMER, HAPS_0755, MetaCyc_GH24_755_MONOMER, HAPS_1271, MetaCyc_GH24_1271_MONOMER, HAPS_0346, MetaCyc_GH24_346_MONOMER, HAPS_0379, MetaCyc_GH24_379_MONOMER, HAPS_1046, MetaCyc_GH24_1046_MONOMER, HAPS_2081, MetaCyc_GH24_2081_MONOMER, HAPS_0961, MetaCyc_GH24_142_MONOMER, MetaCyc_GH24_961_MONOMER, HAPS_1272, MetaCyc_GH24_1272_MONOMER, HAPS_0490, HAPS_0914, MetaCyc_GH24_914_MONOMER, MetaCyc_GH24_1234_MONOMER, HAPS_1992, HAPS_1993, MetaCyc_GH24_1993_MONOMER, HAPS_1296, MetaCyc_GH24_1296_MONOMER, HAPS_1354, MetaCyc_GH24_1349_MONOMER

Subsystem: Glycine, serine and threonine metabolism